Terpenoid backbone biosynthesis in Clostridiales bacterium S5-A14a (metagenomic species pangenome msp_1259c)
Subsystem of Gut microbiome atlas model msp_1259c, a genome-scale metabolic model of Clostridiales bacterium S5-A14a (metagenomic species pangenome msp_1259c). It holds 16 reactions.
The model file names no subsystems; reactions are grouped by the subsystem or pathway that their identifiers have in BiGG, VMH, KEGG or MetaCyc, so a group may be only a fragment of its pathway.

- 2 NAD + CoA + Mevalonic acid <-> 2 NADH + 2 H+ + HMG-CoA in the cytosol. (R)-Mevalonate:NAD+ oxidoreductase (CoA-acetylating) (EC 1.1.1.88), no gene assigned.
- ATP + 5-phosphomevalonate <-> ADP + 5-diphosphomevalonate in the cytosol. ATP:(R)-5-phosphomevalonate phosphotransferase (EC 2.7.4.2), no gene assigned.
- ATP + 5-diphosphomevalonate -> ADP + Phosphate + CO2 + Isopentenyldiphosphate in the cytosol. ATP:(R)-5-diphosphomevalonate carboxy-lyase (dehydrating) (EC 4.1.1.33), no gene assigned.
- Isopentenyldiphosphate <-> DMAPP in the cytosol. Isopentenyl-diphosphate delta3-delta2-isomerase (EC 5.3.3.2), no gene assigned.
- Isopentenyldiphosphate + DMAPP -> PPi + Geranyldiphosphate in the cytosol. Dimethylallyl-diphosphate:isopentenyl-diphosphate (EC 2.5.1.1, 2.5.1.10, 2.5.1.29), no gene assigned.
- Isopentenyldiphosphate + Geranyldiphosphate -> PPi + Farnesyldiphosphate in the cytosol. Geranyl-diphosphate:isopentenyl-diphosphate geranyltrans-transferase (EC 2.5.1.1, 2.5.1.10, 2.5.1.29), no gene assigned.
- Isopentenyldiphosphate + Farnesyldiphosphate -> PPi + Geranylgeranyl diphosphate in the cytosol. trans,trans-Farnesyl-diphosphate:isopentenyl-diphosphate (EC 2.5.1.29), no gene assigned.
- 7 Isopentenyldiphosphate + Farnesyldiphosphate -> 7 PPi + all trans Decaprenyl diphosphate in the cytosol. decaprenyl synthase (EC 2.5.1.91), no gene assigned.
- 7 Isopentenyldiphosphate + trans,trans,cis-Geranylgeranyl diphosphate -> 7 PPi + Bactoprenyl diphosphate in the cytosol. di-trans,poly-cis-Decaprenyl-diphosphate:isopentenyl-diphosphate (EC 2.5.1.31), no gene assigned.
- CTP + 2-C-methyl-D-erythritol4-phosphate <-> PPi + 4--cytidine5-diphospho-2-C-methyl-D-erythritol in the cytosol. CTP: 2-C-Methyl-D-erythritol 4-phosphate cytidylyltransferase (EC 2.7.7.60), no gene assigned.
- ATP + 4--cytidine5-diphospho-2-C-methyl-D-erythritol <-> ADP + 2-phospho-4--cytidine5-diphospho-2-C-methyl-D-erythritol in the cytosol. ATP: 4-(Cytidine 5'-diphospho)-2-C-methyl-D-erythritol (EC 2.7.1.148), no gene assigned.
- CMP + 2-C-methyl-D-erythritol2-4-cyclodiphosphate -> 2-phospho-4--cytidine5-diphospho-2-C-methyl-D-erythritol in the cytosol. 2-Phospho-4-(cytidine 5'-diphospho)-2-C-methyl-D-erythritol (EC 4.6.1.12), no gene assigned.
- NADP + 2-C-methyl-D-erythritol4-phosphate <-> NADPH + H+ + 1-deoxy-D-xylulose5-phosphate in the cytosol. 1-Deoxy-D-xylulose-5-phosphate isomeroreductase (EC 1.1.1.267), no gene assigned.
- 2-C-methyl-D-erythritol2-4-cyclodiphosphate + 2 Reducedferredoxin <-> H2O + 1-Hydroxy-2-methyl-2-butenyl 4-diphosphate + 2 Oxidizedferredoxin in the cytosol. (E)-4-hydroxy-3-methylbut-2-en-1-yl-diphosphate:oxidized ferredoxinoxidoreductase (hydrating) (EC 1.17.7.1), no gene assigned.
- NADPH + H+ + 1-Hydroxy-2-methyl-2-butenyl 4-diphosphate -> H2O + NADP + Isopentenyldiphosphate in the cytosol. isopentenyl-diphosphate:NAD(P)+ oxidoreductase (EC 1.17.1.2), no gene assigned.
- NADH + H+ + 1-Hydroxy-2-methyl-2-butenyl 4-diphosphate -> H2O + NAD + DMAPP in the cytosol. 1-hydroxy-2-methyl-2-(E)-butenyl 4-diphosphate reductase (dmpp) (EC 1.17.1.2), no gene assigned.